One subsystem of EMBL GEMs Clostridium methylpentosum DSM 5476, a genome-scale metabolic model of Clostridium methylpentosum DSM 5476: 20 reactions and 18 genes.
The model file names no subsystems; reactions are grouped by the subsystem or pathway that their identifiers have in BiGG, VMH, KEGG or MetaCyc, so a group may be only a fragment of its pathway.

- N2-Acetyl-L-ornithine + 2-Oxoglutarate ⇌ N-Acetyl-L-glutamate 5-semialdehyde + L-Glutamate in the cytosol. Acetylornithine transaminase (EC 2.6.1.11), encoded by WP_006356432.1.
- N-Acetyl-L-glutamate 5-semialdehyde + Nicotinamide adenine dinucleotide phosphate + Phosphate ⇌ N-Acetyl-L-glutamyl 5-phosphate + H+ + Nicotinamide adenine dinucleotide phosphate - reduced in the cytosol. N-acetyl-g-glutamyl-phosphate reductase (EC 1.2.1.38), encoded by WP_006356428.1.
- N-Acetyl-L-glutamate 5-semialdehyde + H2O → Acetate + L-Glutamate 5-semialdehyde in the cytosol. N-acetylornithine deacetylase, no gene assigned.
- L-Glutamate 5-semialdehyde → 1-Pyrroline-5-carboxylate + H+ + H2O in the cytosol. L-glutamate 5-semialdehyde dehydratase (spontaneous), spontaneous (no gene).
- 1-Pyrroline-5-carboxylate + 2 H+ + Nicotinamide adenine dinucleotide phosphate - reduced → Nicotinamide adenine dinucleotide phosphate + L-Proline in the cytosol. Pyrroline-5-carboxylate reductase (EC 1.5.1.2), encoded by WP_006355859.1.
- 1-Pyrroline-5-carboxylate + 2 H+ + Nicotinamide adenine dinucleotide - reduced → Nicotinamide adenine dinucleotide + L-Proline in the cytosol. Pyrroline-5-carboxylate reductase(nadh) (EC 1.5.99.8), encoded by WP_006355859.1.
- Acetyl-CoA + L-Glutamate → N-Acetyl-L-glutamate + Coenzyme A + H+ in the cytosol. N-acetylglutamate synthase (EC 2.3.1.1), encoded by WP_006356429.1.
- N-Acetyl-L-glutamate + ATP → N-Acetyl-L-glutamyl 5-phosphate + ADP in the cytosol. Acetylglutamate kinase (EC 2.7.2.8), encoded by WP_006356430.1.
- ATP + L-Glutamate → ADP + L-Glutamate 5-phosphate in the cytosol. Glutamate 5-kinase (EC 2.7.2.11), encoded by WP_006354008.1 or WP_040438390.1.
- L-Glutamate 5-phosphate + H+ + Nicotinamide adenine dinucleotide phosphate - reduced → L-Glutamate 5-semialdehyde + Nicotinamide adenine dinucleotide phosphate + Phosphate in the cytosol. Glutamate-5-semialdehyde dehydrogenase (EC 1.2.1.41), encoded by WP_006354009.1.
- S-Adenosyl-L-methionine + H+ → S-Adenosylmethioninamine + CO2 in the cytosol. Adenosylmethionine decarboxylase (EC 4.1.1.50), encoded by WP_006355188.1.
- S-Adenosylmethioninamine + Putrescine → 5-Methylthioadenosine + H+ + Spermidine in the cytosol. Spermidine synthase (EC 2.5.1.16), encoded by WP_006355190.1.
- 5-Methylthioadenosine + H2O → 5-Methylthio-D-ribose + Adenine in the cytosol. Methylthioadenosine nucleosidase (EC 3.2.2.9), encoded by WP_040437610.1.
- 2 ATP + L-Glutamine + H2O + Bicarbonate → 2 ADP + Carbamoyl phosphate + L-Glutamate + 2 H+ + Phosphate in the cytosol. Carbamoyl-phosphate synthase (glutamine-hydrolysing) (EC 6.3.5.5), encoded by WP_006354348.1 or (WP_006354348.1 and WP_006354349.1).
- Carbamoyl phosphate + Ornithine ⇌ L-Citrulline + H+ + Phosphate in the cytosol. Ornithine carbamoyltransferase (EC 2.1.3.3), encoded by WP_006353306.1.
- L-Aspartate + ATP + L-Citrulline → AMP + N(omega)-(L-Arginino)succinate + H+ + Diphosphate in the cytosol. Argininosuccinate synthase (EC 6.3.4.5), encoded by WP_006353308.1.
- N(omega)-(L-Arginino)succinate ⇌ L-Arginine + Fumarate in the cytosol. Argininosuccinate lyase (EC 4.3.2.1), encoded by WP_006353307.1.
- L-Arginine + H+ → Agmatine + CO2 in the cytosol. Arginine decarboxylase (EC 4.1.1.19), encoded by WP_040438344.1.
- Agmatine + H2O → Putrescine + Urea in the cytosol. Agmatinase (EC 3.5.3.11), encoded by WP_006355191.1.
- H+ + Ornithine → CO2 + Putrescine in the cytosol. Ornithine Decarboxylase (EC 4.1.1.17), encoded by WP_040438344.1.

Subsystem: Arginine and proline metabolism